Glyoxylate and dicarboxylate metabolism - Legionella pneumophila Lens (serogroup 1)
KEGG pathway lpf00630
Organism: Legionella pneumophila Lens (serogroup 1) (Prokaryotes > Bacteria > other Gammaproteobacteria > Legionella)
The steps and any description are KEGG's general ones. This genome's genes are matched to them by orthology.
Class: Metabolism > Carbohydrate metabolism

Glyoxylate cycle (module M00012, partly present)
1) Acetyl-CoA + Oxaloacetate <=> Citrate. Citrate + CoA <=> Acetyl-CoA + H2O + Oxaloacetate (R00351, EC 2.3.3.1). Catalysed by citrate synthase: gltA (lpl1366).
2) Citrate <=> cis-Aconitate. Citrate <=> cis-Aconitate + H2O (R01325, EC 4.2.1.3). Catalysed by aconitate hydratase: acnA (lpl1653).
3) cis-Aconitate <=> Isocitrate. Isocitrate <=> cis-Aconitate + H2O (R01900, EC 4.2.1.3). Catalysed by aconitate hydratase: acnA.
4) Isocitrate => Glyoxylate. Reaction R00479. No gene is listed for this step.
5) Acetyl-CoA + Glyoxylate => (S)-Malate. Reaction R00472 or R00473 then R10612. No gene is listed for this step.
6) (S)-Malate <=> Oxaloacetate. (S)-Malate + NAD+ <=> Oxaloacetate + NADH + H+ (R00342, EC 1.1.1.37). Catalysed by malate dehydrogenase: mdh (lpl2274).

Further reactions
Acetyl-CoA => Acetoacetyl-CoA. 2 Acetyl-CoA <=> CoA + Acetoacetyl-CoA (R00238, EC 2.3.1.9). Catalysed by acetyl-CoA C-acetyltransferase: lpl1789, lpl1428.
Acetoacetyl-CoA => (R)-3-Hydroxybutanoyl-CoA. (R)-3-Hydroxybutanoyl-CoA + NADP+ <=> Acetoacetyl-CoA + NADPH + H+ (R01977, EC 1.1.1.36). Catalysed by acetoacetyl-CoA reductase: lpl1056, lpl0603, lpl0604, lpl2305.
2-Phosphoglycolate => Glycolate. 2-Phosphoglycolate + H2O <=> Glycolate + Orthophosphate (R01334, EC 3.1.3.18). Catalysed by phosphoglycolate phosphatase: lpl2213.
Glycine => L-Serine. 5,10-Methylenetetrahydrofolate + Glycine + H2O <=> Tetrahydrofolate + L-Serine (R00945, EC 2.1.2.1). Catalysed by glycine hydroxymethyltransferase: glyA (lpl0762).
Glycine => Ammonia. Glycine + Tetrahydrofolate + NAD+ <=> 5,10-Methylenetetrahydrofolate + Ammonia + CO2 + NADH + H+ (R01221, EC 1.4.1.27). Catalysed by glycine cleavage system P protein (glycine dehydrogenase) subunit 1: gcsA (lpl0115); glycine cleavage system P protein (glycine dehydrogenase) subunit 2: gcsB (lpl0113); dihydrolipoyl dehydrogenase: lpd (lpl1524); glycine cleavage system T protein (aminomethyltransferase): gcvT (lpl0117); glycine cleavage system H protein: gcvH (lpl0116).
Formate <=> CO2. Formate + NAD+ <=> H+ + CO2 + NADH (R00519, EC 1.17.1.9). Catalysed by formate dehydrogenase: lpl0335.
L-Glutamate => L-Glutamine. ATP + L-Glutamate + Ammonia <=> ADP + Orthophosphate + L-Glutamine (R00253, EC 6.3.1.2). Catalysed by glutamine synthetase: glnA (lpl1315), lpl2178.
Acetate => Acetyl-CoA. ATP + Acetate + CoA <=> AMP + Diphosphate + Acetyl-CoA (R00235, EC 6.2.1.1). Catalysed by acetyl-CoA synthetase: acsB (lpl0126).
4-Hydroxy-2-oxoglutarate <=> Pyruvate + Glyoxylate (R00470, EC 4.1.3.42). Catalysed by 2-dehydro-3-deoxyphosphogluconate aldolase / (4S)-4-hydroxy-2-oxoglutarate aldolase: eda (lpl0463), lpl0970.

Modules complete in this genome
Glycine cleavage system (M00621)
